Tyrosine metabolism in Staphylococcus aureus subsp. aureus T0131
Subsystem of 1006543.3 (emmamglass/PATHGENN), a genome-scale metabolic model of Staphylococcus aureus subsp. aureus T0131. It holds 3 reactions and 6 genes.
The model file names no subsystems; reactions are grouped by the subsystem or pathway that their identifiers have in BiGG, VMH, KEGG or MetaCyc, so a group may be only a fragment of its pathway.
The model names genes by KEGG entries, such as reh:H16_B1699. These are probably homologs, not this organism's own genes.

1. 3,4-Dihydroxyphenylglycolaldehyde Reductase, EC 1.1.1.1
   3,4-Dihydroxymandelaldehyde + NADH + H+ ⇌ 3,4-Dihydroxyphenylethyleneglycol + NAD  (cytosol)
   Genes: reh:H16_B1699 or sah:SaurJH1_0643 or ene:ENT_01630 or sar:SAR0150

2. 3-Fumarylpyruvate Fumarylhydrolase, EC 3.7.1.-, 3.7.1.20, 3.7.1.5
   3-Fumarylpyruvate + H2O → Pyruvate + H+ + Fumarate  (cytosol)
   Genes: gsr:GS3922_09205

3. rxn01203, EC 4.1.2.-
   4-Oxobutanoate + Pyruvate ⇌ 2,4-Dihydroxyhept-2-enedioate  (cytosol)
   Genes: pol:Bpro_4781